One subsystem of SGB_006 (petemeng/metagenomics-best-practices), a genome-scale metabolic model of an organism or community that the file does not name: 114 reactions and 17 genes.

1. Butanoate:CoA ligase (AMP-forming), EC 6.2.1.2, 6.2.1.3
   ATP + CoA + Butyrate → PPi + H+ + AMP + Butyryl-CoA  (cytosol)
   Genes: SGB_006__k141_14574_10 or SGB_006__k141_26827_2 or SGB_006__k141_30010_7 or SGB_006__k141_45418_13 or SGB_006__k141_46508_5

2. Palmitate:CoA ligase (AMP-forming), EC 6.2.1.2, 6.2.1.3
   ATP + CoA + Palmitate → PPi + H+ + AMP + Palmitoyl-CoA  (cytosol)
   Genes: SGB_006__k141_14574_10 or SGB_006__k141_26827_2 or SGB_006__k141_30010_7 or SGB_006__k141_45418_13 or SGB_006__k141_46508_5

3. FACOAL140(ISO), EC 6.2.1.2, 6.2.1.3
   ATP + CoA + fa1 → PPi + AMP + fa1coa  (cytosol)
   Genes: SGB_006__k141_14574_10 or SGB_006__k141_26827_2 or SGB_006__k141_30010_7 or SGB_006__k141_45418_13 or SGB_006__k141_46508_5

4. FACOAL150(anteiso), EC 6.2.1.2, 6.2.1.3
   ATP + CoA + fa4 → PPi + AMP + fa4coa  (cytosol)
   Genes: SGB_006__k141_14574_10 or SGB_006__k141_26827_2 or SGB_006__k141_30010_7 or SGB_006__k141_45418_13 or SGB_006__k141_46508_5

5. FACOAL150(ISO), EC 6.2.1.2, 6.2.1.3
   ATP + CoA + fa3 → PPi + AMP + fa3coa  (cytosol)
   Genes: SGB_006__k141_14574_10 or SGB_006__k141_26827_2 or SGB_006__k141_30010_7 or SGB_006__k141_45418_13 or SGB_006__k141_46508_5

6. FACOAL160(ISO), EC 6.2.1.2, 6.2.1.3
   ATP + CoA + fa6 → PPi + AMP + fa6coa  (cytosol)
   Genes: SGB_006__k141_14574_10 or SGB_006__k141_26827_2 or SGB_006__k141_30010_7 or SGB_006__k141_45418_13 or SGB_006__k141_46508_5

7. FACOAL170(anteiso), EC 6.2.1.2, 6.2.1.3
   ATP + CoA + fa12 → PPi + AMP + fa12coa  (cytosol)
   Genes: SGB_006__k141_14574_10 or SGB_006__k141_26827_2 or SGB_006__k141_30010_7 or SGB_006__k141_45418_13 or SGB_006__k141_46508_5

8. FACOAL170(ISO), EC 6.2.1.2, 6.2.1.3
   ATP + CoA + fa11 → PPi + AMP + fa11coa  (cytosol)
   Genes: SGB_006__k141_14574_10 or SGB_006__k141_26827_2 or SGB_006__k141_30010_7 or SGB_006__k141_45418_13 or SGB_006__k141_46508_5

9. Dodecanoyl-[acyl-carrier protein]:malonyl-CoA C-acyltransferase(decarboxylating, oxoacyl- and enoyl-reducing), EC 2.3.1.85, 2.3.1.86
   H+ + NADH + (2E)-Dodecenoyl-[acp] → NAD + Dodecanoyl-ACP  (cytosol)
   Genes: SGB_006__k141_14574_10 or SGB_006__k141_26827_2 or SGB_006__k141_30010_7 or SGB_006__k141_45418_13 or SGB_006__k141_46508_5

10. dodecanoyl-[acyl-carrier-protein]:malonyl-[acyl-carrier-protein] C-acyltransferase (decarboxylating), EC 2.3.1.179, 2.3.1.41
   H+ + Dodecanoyl-ACP + Malonyl-acyl-carrierprotein- → CO2 + 3-oxotetradecanoyl-acp + ACP  (cytosol)
   Genes: SGB_006__k141_13347_2 or SGB_006__k141_14574_10 or SGB_006__k141_26827_2 or SGB_006__k141_29131_1 or SGB_006__k141_30010_7 or SGB_006__k141_38698_2 or SGB_006__k141_39904_1 or SGB_006__k141_45418_13 or SGB_006__k141_46508_5 or SGB_006__k141_48981_3

11. (3R)-3-Hydroxytetradecanoyl-[acyl-carrier-protein]:NADP+ oxidoreductase, EC 2.3.1.85, 2.3.1.86
   NADP + HMA ⇌ H+ + NADPH + 3-oxotetradecanoyl-acp  (cytosol)
   Genes: SGB_006__k141_14574_10 or SGB_006__k141_26827_2 or SGB_006__k141_29131_2 or SGB_006__k141_30010_7 or SGB_006__k141_45418_13 or SGB_006__k141_46508_5 or SGB_006__k141_48981_1

12. Dodecanoyl-[acyl-carrier-protein] hydrolase, EC 3.1.2.21
   H2O + Dodecanoyl-ACP → H+ + ACP + ddca  (cytosol)
   Genes: SGB_006__k141_6184_4 or SGB_006__k141_8235_1

13. acyl-coenzyme A ligase, EC 6.2.1.2, 6.2.1.3
   ATP + CoA + ddca → PPi + H+ + AMP + Lauroyl-CoA  (cytosol)
   Genes: SGB_006__k141_14574_10 or SGB_006__k141_26827_2 or SGB_006__k141_30010_7 or SGB_006__k141_45418_13 or SGB_006__k141_46508_5

14. (3R)-3-Hydroxybutanoyl-[acyl-carrier-protein] hydro-lyase, EC 4.2.1.59
   (R)-3-Hydroxybutanoyl-[acyl-carrier protein] → H2O + But-2-enoyl-[acyl-carrier protein]  (cytosol)
   Genes: SGB_006__k141_27592_3 or SGB_006__k141_45597_4 or SGB_006__k141_5325_1

15. Butyryl-[acyl-carrier protein]:malonyl-CoA C-acyltransferase(decarboxylating, oxoacyl- and enoyl-reducing), EC 2.3.1.85, 2.3.1.86
   H+ + NADH + But-2-enoyl-[acyl-carrier protein] → NAD + Butyryl-ACP  (cytosol)
   Genes: SGB_006__k141_14574_10 or SGB_006__k141_26827_2 or SGB_006__k141_30010_7 or SGB_006__k141_45418_13 or SGB_006__k141_46508_5

16. butyryl-[acyl-carrier protein]:malonyl-[acyl-carrier-protein] C-acyltransferase (decarboxylating), EC 2.3.1.179, 2.3.1.41
   H+ + Butyryl-ACP + Malonyl-acyl-carrierprotein- → CO2 + 3-Oxohexanoyl-[acp] + ACP  (cytosol)
   Genes: SGB_006__k141_13347_2 or SGB_006__k141_14574_10 or SGB_006__k141_26827_2 or SGB_006__k141_29131_1 or SGB_006__k141_30010_7 or SGB_006__k141_38698_2 or SGB_006__k141_39904_1 or SGB_006__k141_45418_13 or SGB_006__k141_46508_5 or SGB_006__k141_48981_3

17. (3R)-3-Hydroxyhexanoyl-[acyl-carrier-protein]:NADP+ oxidoreductase, EC 2.3.1.85, 2.3.1.86
   NADP + D-3-Hydroxyhexanoyl-[acp] ⇌ H+ + NADPH + 3-Oxohexanoyl-[acp]  (cytosol)
   Genes: SGB_006__k141_14574_10 or SGB_006__k141_26827_2 or SGB_006__k141_29131_2 or SGB_006__k141_30010_7 or SGB_006__k141_45418_13 or SGB_006__k141_46508_5 or SGB_006__k141_48981_1

18. 3-hydroxyacyl-[acyl-carrier-protein] dehydratase (n-C4:0), EC 4.2.1.59
   (R)-3-Hydroxyacyl-[acyl-carrier protein] ⇌ H2O + But-2-enoyl-[acyl-carrier protein]  (cytosol)
   Genes: SGB_006__k141_27592_3 or SGB_006__k141_45597_4 or SGB_006__k141_5325_1

19. (3R)-3-Hydroxybutanoyl-[acyl-carrier-protein] hydro-lyase, EC 2.3.1.85, 2.3.1.86
   D-3-Hydroxyhexanoyl-[acp] ⇌ H2O + (2E)-Hexenoyl-[acp]  (cytosol)
   Genes: SGB_006__k141_14574_10 or SGB_006__k141_26827_2 or SGB_006__k141_27592_3 or SGB_006__k141_30010_7 or SGB_006__k141_45418_13 or SGB_006__k141_45597_4 or SGB_006__k141_46508_5 or SGB_006__k141_5325_1

20. Hexanoyl-[acyl-carrier protein]:malonyl-CoA C-acyltransferase(decarboxylating, oxoacyl- and enoyl-reducing), EC 2.3.1.85, 2.3.1.86
   H+ + NADH + (2E)-Hexenoyl-[acp] → NAD + Hexanoyl-ACP  (cytosol)
   Genes: SGB_006__k141_14574_10 or SGB_006__k141_26827_2 or SGB_006__k141_30010_7 or SGB_006__k141_45418_13 or SGB_006__k141_46508_5

21. hexanoyl-[acyl-carrier protein]:malonyl-[acyl-carrier-protein] C-acyltransferase (decarboxylating), EC 2.3.1.179, 2.3.1.41
   H+ + Hexanoyl-ACP + Malonyl-acyl-carrierprotein- → CO2 + 3-oxooctanoyl-acp + ACP  (cytosol)
   Genes: SGB_006__k141_13347_2 or SGB_006__k141_14574_10 or SGB_006__k141_26827_2 or SGB_006__k141_29131_1 or SGB_006__k141_30010_7 or SGB_006__k141_38698_2 or SGB_006__k141_39904_1 or SGB_006__k141_45418_13 or SGB_006__k141_46508_5 or SGB_006__k141_48981_3

22. (3R)-3-Hydroxyoctanoyl-[acyl-carrier-protein]:NADP+ oxidoreductase, EC 2.3.1.85, 2.3.1.86
   NADP + (R)-3-Hydroxyoctanoyl-[acyl-carrier protein] ⇌ H+ + NADPH + 3-oxooctanoyl-acp  (cytosol)
   Genes: SGB_006__k141_14574_10 or SGB_006__k141_26827_2 or SGB_006__k141_29131_2 or SGB_006__k141_30010_7 or SGB_006__k141_45418_13 or SGB_006__k141_46508_5 or SGB_006__k141_48981_1

23. (3R)-3-Hydroxypalmitoyl-[acyl-carrier-protein] hydro-lyase, EC 2.3.1.85, 2.3.1.86
   R-3-hydroxypalmitoyl-acyl-carrierprotein- ⇌ H2O + (2E)-Hexadecenoyl-[acp]  (cytosol)
   Genes: SGB_006__k141_14574_10 or SGB_006__k141_26827_2 or SGB_006__k141_27592_3 or SGB_006__k141_30010_7 or SGB_006__k141_45418_13 or SGB_006__k141_45597_4 or SGB_006__k141_46508_5 or SGB_006__k141_5325_1

24. Hexadecanoyl-[acyl-carrier protein]:malonyl-CoA C-acyltransferase(decarboxylating, oxoacyl- and enoyl-reducing), EC 2.3.1.85, 2.3.1.86
   H+ + NADH + (2E)-Hexadecenoyl-[acp] → NAD + hexadecanoyl-acp  (cytosol)
   Genes: SGB_006__k141_14574_10 or SGB_006__k141_26827_2 or SGB_006__k141_30010_7 or SGB_006__k141_45418_13 or SGB_006__k141_46508_5

25. trans hexadecenoyl-[acp] reductase, EC 1.3.1.9
   H+ + NADH + (2E)-Hexadecenoyl-[acp] → NAD + Palmitoyl-ACP  (cytosol)

26. 3-oxoacyl-[acyl-carrier-protein] synthase (n-C18:0), EC 2.3.1.179, 2.3.1.41
   H+ + Malonyl-acyl-carrierprotein- + Palmitoyl-ACP → CO2 + ACP + 3-Oxooctadecanoyl-[acyl-carrier protein]  (cytosol)
   Genes: SGB_006__k141_29131_1 or SGB_006__k141_39904_1 or SGB_006__k141_48981_3

27. 3-oxoacyl-[acyl-carrier-protein] reductase (n-C18:0), EC 1.1.1.100
   H+ + NADPH + 3-Oxooctadecanoyl-[acyl-carrier protein] ⇌ NADP + R-3-Hydroxyoctadecanoyl-acyl-carrierprotein-  (cytosol)
   Genes: SGB_006__k141_29131_2 or SGB_006__k141_48981_1

28. 3-hydroxyacyl-[acyl-carrier-protein] dehydratase (n-C18:0), EC 4.2.1.59
   R-3-Hydroxyoctadecanoyl-acyl-carrierprotein- → H2O + trans-octadec-2-enoyl-[acyl-carrier protein]  (cytosol)
   Genes: SGB_006__k141_27592_3 or SGB_006__k141_45597_4 or SGB_006__k141_5325_1

29. (3R)-3-Hydroxybutanoyl-[acyl-carrier-protein] hydro-lyase, EC 2.3.1.85, 2.3.1.86
   (R)-3-Hydroxyoctanoyl-[acyl-carrier protein] → H2O + (2E)-Octenoyl-[acp]  (cytosol)
   Genes: SGB_006__k141_14574_10 or SGB_006__k141_26827_2 or SGB_006__k141_27592_3 or SGB_006__k141_30010_7 or SGB_006__k141_45418_13 or SGB_006__k141_45597_4 or SGB_006__k141_46508_5 or SGB_006__k141_5325_1

30. Octanoyl-[acyl-carrier protein]:malonyl-CoA C-acyltransferase(decarboxylating, oxoacyl- and enoyl-reducing), EC 2.3.1.85, 2.3.1.86
   H+ + NADH + (2E)-Octenoyl-[acp] → NAD + Octanoyl-ACP  (cytosol)
   Genes: SGB_006__k141_14574_10 or SGB_006__k141_26827_2 or SGB_006__k141_30010_7 or SGB_006__k141_45418_13 or SGB_006__k141_46508_5

31. Octanoyl-[acyl-carrier protein]:malonyl-[acyl-carrier-protein] C-acyltransferase (decarboxylating), EC 2.3.1.179, 2.3.1.41
   H+ + Octanoyl-ACP + Malonyl-acyl-carrierprotein- → CO2 + 3-oxodecanoyl-acp + ACP  (cytosol)
   Genes: SGB_006__k141_13347_2 or SGB_006__k141_14574_10 or SGB_006__k141_26827_2 or SGB_006__k141_29131_1 or SGB_006__k141_30010_7 or SGB_006__k141_38698_2 or SGB_006__k141_39904_1 or SGB_006__k141_45418_13 or SGB_006__k141_46508_5 or SGB_006__k141_48981_3

32. (3R)-3-Hydroxydecanoyl-[acyl-carrier-protein]:NADP+ oxidoreductase, EC 2.3.1.85, 2.3.1.86
   H+ + NADPH + 3-oxodecanoyl-acp → NADP + (R)-3-Hydroxydecanoyl-[acyl-carrier protein]  (cytosol)
   Genes: SGB_006__k141_14574_10 or SGB_006__k141_26827_2 or SGB_006__k141_29131_2 or SGB_006__k141_30010_7 or SGB_006__k141_45418_13 or SGB_006__k141_46508_5 or SGB_006__k141_48981_1

33. (3R)-3-Hydroxybutanoyl-[acyl-carrier-protein] hydro-lyase, EC 2.3.1.85, 2.3.1.86
   (R)-3-Hydroxydecanoyl-[acyl-carrier protein] ⇌ H2O + (2E)-Decenoyl-[acp]  (cytosol)
   Genes: SGB_006__k141_14574_10 or SGB_006__k141_26827_2 or SGB_006__k141_27592_3 or SGB_006__k141_30010_7 or SGB_006__k141_45418_13 or SGB_006__k141_45597_4 or SGB_006__k141_46508_5 or SGB_006__k141_5325_1

34. Decanoyl-[acyl-carrier protein]:malonyl-CoA C-acyltransferase(decarboxylating, oxoacyl- and enoyl-reducing), EC 2.3.1.85, 2.3.1.86
   H+ + NADH + (2E)-Decenoyl-[acp] → NAD + Decanoyl-ACP  (cytosol)
   Genes: SGB_006__k141_14574_10 or SGB_006__k141_26827_2 or SGB_006__k141_30010_7 or SGB_006__k141_45418_13 or SGB_006__k141_46508_5

35. Decanoyl-[acyl-carrier protein]:malonyl-[acyl-carrier-protein] C-acyltransferase (decarboxylating), EC 2.3.1.179, 2.3.1.41
   H+ + Decanoyl-ACP + Malonyl-acyl-carrierprotein- → CO2 + 3-oxododecanoyl-acp + ACP  (cytosol)
   Genes: SGB_006__k141_13347_2 or SGB_006__k141_14574_10 or SGB_006__k141_26827_2 or SGB_006__k141_29131_1 or SGB_006__k141_30010_7 or SGB_006__k141_38698_2 or SGB_006__k141_39904_1 or SGB_006__k141_45418_13 or SGB_006__k141_46508_5 or SGB_006__k141_48981_3

36. (3R)-3-Hydroxydodecanoyl-[acyl-carrier-protein]:NADP+ oxidoreductase, EC 2.3.1.85, 2.3.1.86
   NADP + D-3-Hydroxydodecanoyl-[acp] ⇌ H+ + NADPH + 3-oxododecanoyl-acp  (cytosol)
   Genes: SGB_006__k141_14574_10 or SGB_006__k141_26827_2 or SGB_006__k141_29131_2 or SGB_006__k141_30010_7 or SGB_006__k141_45418_13 or SGB_006__k141_46508_5 or SGB_006__k141_48981_1

37. fatty-acyl-ACP hydrolase, EC 3.1.2.14
   H2O + Decanoyl-ACP → H+ + ACP + Decanoate  (cytosol)

38. fatty-acid--CoA ligase (decanoate), peroxisomal, EC 6.2.1.2, 6.2.1.3
   ATP + CoA + Decanoate → PPi + H+ + AMP + Decanoyl-CoA  (cytosol)
   Genes: SGB_006__k141_14574_10 or SGB_006__k141_26827_2 or SGB_006__k141_30010_7 or SGB_006__k141_45418_13 or SGB_006__k141_46508_5

39. fatty-acyl-ACP hydrolase, EC 3.1.2.14
   H2O + Octanoyl-ACP → H+ + ACP + octanoate  (cytosol)

40. octanoyl-CoA ligase, EC 6.2.1.2, 6.2.1.3
   ATP + CoA + octanoate → PPi + H+ + AMP + Octanoyl-CoA  (cytosol)
   Genes: SGB_006__k141_14574_10 or SGB_006__k141_26827_2 or SGB_006__k141_30010_7 or SGB_006__k141_45418_13 or SGB_006__k141_46508_5

41. (3R)-3-Hydroxypalmitoyl-[acyl-carrier-protein] hydro-lyase, EC 2.3.1.85, 2.3.1.86
   HMA ⇌ H2O + (2E)-Tetradecenoyl-[acp]  (cytosol)
   Genes: SGB_006__k141_14574_10 or SGB_006__k141_26827_2 or SGB_006__k141_27592_3 or SGB_006__k141_30010_7 or SGB_006__k141_45418_13 or SGB_006__k141_45597_4 or SGB_006__k141_46508_5 or SGB_006__k141_5325_1

42. Tetradecanoyl-[acyl-carrier protein]:malonyl-CoA C-acyltransferase(decarboxylating, oxoacyl- and enoyl-reducing), EC 2.3.1.85, 2.3.1.86
   H+ + NADH + (2E)-Tetradecenoyl-[acp] → NAD + Myristoyl-ACP  (cytosol)
   Genes: SGB_006__k141_14574_10 or SGB_006__k141_26827_2 or SGB_006__k141_30010_7 or SGB_006__k141_45418_13 or SGB_006__k141_46508_5

43. Tetradecanoyl-[acyl-carrier protein]:malonyl-[acyl-carrier-protein] C-acyltransferase (decarboxylating), EC 2.3.1.179, 2.3.1.41
   H+ + Myristoyl-ACP + Malonyl-acyl-carrierprotein- → CO2 + 3-oxohexadecanoyl-acp + ACP  (cytosol)
   Genes: SGB_006__k141_13347_2 or SGB_006__k141_14574_10 or SGB_006__k141_26827_2 or SGB_006__k141_29131_1 or SGB_006__k141_30010_7 or SGB_006__k141_38698_2 or SGB_006__k141_39904_1 or SGB_006__k141_45418_13 or SGB_006__k141_46508_5 or SGB_006__k141_48981_3

44. (3R)-3-Hydroxypalmitoyl-[acyl-carrier-protein]:NADP+ oxidoreductase, EC 2.3.1.85, 2.3.1.86
   NADP + R-3-hydroxypalmitoyl-acyl-carrierprotein- ⇌ H+ + NADPH + 3-oxohexadecanoyl-acp  (cytosol)
   Genes: SGB_006__k141_14574_10 or SGB_006__k141_26827_2 or SGB_006__k141_29131_2 or SGB_006__k141_30010_7 or SGB_006__k141_45418_13 or SGB_006__k141_46508_5 or SGB_006__k141_48981_1

45. fatty-acyl-ACP hydrolase, EC 3.1.2.14
   H2O + Myristoyl-ACP → H+ + ACP + Myristic acid  (cytosol)

46. acyl-coenzyme A ligase, EC 6.2.1.2, 6.2.1.3
   ATP + CoA + Myristic acid → PPi + H+ + AMP + Myristoyl-CoA  (cytosol)
   Genes: SGB_006__k141_14574_10 or SGB_006__k141_26827_2 or SGB_006__k141_30010_7 or SGB_006__k141_45418_13 or SGB_006__k141_46508_5

47. (3R)-3-Hydroxybutanoyl-[acyl-carrier protein]:NADP+ oxidoreductase, EC 2.3.1.85, 2.3.1.86
   NADP + (R)-3-Hydroxybutanoyl-[acyl-carrier protein] ⇌ H+ + NADPH + Acetoacetyl-ACP  (cytosol)
   Genes: SGB_006__k141_14574_10 or SGB_006__k141_26827_2 or SGB_006__k141_29131_2 or SGB_006__k141_30010_7 or SGB_006__k141_45418_13 or SGB_006__k141_46508_5 or SGB_006__k141_48981_1

48. Acyl-[acyl-carrier-protein]:malonyl-[acyl-carrier-protein] C-acyltransferase (decarboxylating), EC 2.3.1.179, 2.3.1.41
   H+ + Malonyl-acyl-carrierprotein- + Acetyl-ACP → CO2 + Acetoacetyl-ACP + ACP  (cytosol)
   Genes: SGB_006__k141_13347_2 or SGB_006__k141_14574_10 or SGB_006__k141_26827_2 or SGB_006__k141_29131_1 or SGB_006__k141_30010_7 or SGB_006__k141_38698_2 or SGB_006__k141_39904_1 or SGB_006__k141_45418_13 or SGB_006__k141_46508_5 or SGB_006__k141_48981_3

49. 4-methyl-3-oxo-hexanoyl-ACP:NADP+ oxidoreductase, EC 1.1.1.100
   H+ + NADPH + 4-methyl-3-oxo-hexanoyl-ACP ⇌ NADP + 4-methyl-3-hydroxy-hexanoyl-ACP  (cytosol)
   Genes: SGB_006__k141_29131_2 or SGB_006__k141_48981_1

50. 6-methyl-3-oxo-octanoyl-ACP:NADP+ oxidoreductase, EC 1.1.1.100
   H+ + NADPH + 6-methyl-3-oxo-octanoyl-ACP ⇌ NADP + 6-methyl-3-hydroxy-octanoyl-ACP  (cytosol)
   Genes: SGB_006__k141_29131_2 or SGB_006__k141_48981_1

51. 8-methyl-3-oxo-decanoyl-ACP:NADP+ oxidoreductase, EC 1.1.1.100
   H+ + NADPH + 8-methyl-3-oxo-decanoyl-ACP ⇌ NADP + 8-methyl-3-hydroxy-decanoyl-ACP  (cytosol)
   Genes: SGB_006__k141_29131_2 or SGB_006__k141_48981_1

52. 10-methyl-3-oxo-dodecanoyl-ACP:NADP+ oxidoreductase, EC 1.1.1.100
   H+ + NADPH + 10-methyl-3-oxo-dodecanoyl-ACP ⇌ NADP + 10-methyl-3-hydroxy-dodecanoyl-ACP  (cytosol)
   Genes: SGB_006__k141_29131_2 or SGB_006__k141_48981_1

53. 12-methyl-3-oxo-tetra-decanoyl-ACP:NADP+ oxidoreductase, EC 1.1.1.100
   H+ + NADPH + 12-methyl-3-oxo-tetra-decanoyl-ACP ⇌ NADP + 12-methyl-3-hydroxy-tetra-decanoyl-ACP  (cytosol)
   Genes: SGB_006__k141_29131_2 or SGB_006__k141_48981_1

54. 14-methyl-3-oxo-hexa-decanoyl-ACP:NADP+ oxidoreductase, EC 1.1.1.100
   H+ + NADPH + 14-methyl-3-oxo-hexa-decanoyl-ACP ⇌ NADP + 14-methyl-3-hydroxy-hexa-decanoyl-ACP  (cytosol)
   Genes: SGB_006__k141_29131_2 or SGB_006__k141_48981_1

55. 5-methyl-3-oxo-hexanoyl-ACP:NADP+ oxidoreductase, EC 1.1.1.100
   H+ + NADPH + 5-methyl-3-oxo-hexanoyl-ACP ⇌ NADP + 5-methyl-3-hydroxy-hexanoyl-ACP  (cytosol)
   Genes: SGB_006__k141_29131_2 or SGB_006__k141_48981_1

56. 7-methyl-3-oxo-octanoyl-ACP:NADP+ oxidoreductase, EC 1.1.1.100
   H+ + NADPH + 7-methyl-3-oxo-octanoyl-ACP ⇌ NADP + 7-methyl-3-hydroxy-octanoyl-ACP  (cytosol)
   Genes: SGB_006__k141_29131_2 or SGB_006__k141_48981_1

57. 9-methyl-3-oxo-decanoyl-ACP:NADP+ oxidoreductase, EC 1.1.1.100
   H+ + NADPH + 9-methyl-3-oxo-decanoyl-ACP ⇌ NADP + 9-methyl-3-hydroxy-decanoyl-ACP  (cytosol)
   Genes: SGB_006__k141_29131_2 or SGB_006__k141_48981_1

58. 11-methyl-3-oxo-dodecanoyl-ACP:NADP+ oxidoreductase, EC 1.1.1.100
   H+ + NADPH + 11-methyl-3-oxo-dodecanoyl-ACP ⇌ NADP + 11-methyl-3-hydroxy-dodecanoyl-ACP  (cytosol)
   Genes: SGB_006__k141_29131_2 or SGB_006__k141_48981_1

59. 13-methyl-3-oxo-tetra-decanoyl-ACP:NADP+ oxidoreductase, EC 1.1.1.100
   H+ + NADPH + 13-methyl-3-oxo-tetra-decanoyl-ACP ⇌ NADP + 13-methyl-3-hydroxy-tetra-decanoyl-ACP  (cytosol)
   Genes: SGB_006__k141_29131_2 or SGB_006__k141_48981_1

60. 15-methyl-3-oxo-hexa-decanoyl-ACP:NADP+ oxidoreductase, EC 1.1.1.100
   H+ + NADPH + 15-methyl-3-oxo-hexa-decanoyl-ACP ⇌ NADP + 15-methyl-3-hydroxy-hexa-decanoyl-ACP  (cytosol)
   Genes: SGB_006__k141_29131_2 or SGB_006__k141_48981_1

61. 4-methyl-3-oxo-pentanoyl-ACP:NADP+ oxidoreductase, EC 1.1.1.100
   H+ + NADPH + 4-methyl-3-oxo-pentanoyl-ACP ⇌ NADP + 4-methyl-3-hydroxy-pentanoyl-ACP  (cytosol)
   Genes: SGB_006__k141_29131_2 or SGB_006__k141_48981_1

62. 6-methyl-3-oxo-heptanoyl-ACP:NADP+ oxidoreductase, EC 1.1.1.100
   H+ + NADPH + 6-methyl-3-oxo-heptanoyl-ACP ⇌ NADP + 6-methyl-3-hydroxy-heptanoyl-ACP  (cytosol)
   Genes: SGB_006__k141_29131_2 or SGB_006__k141_48981_1

63. 8-methyl-3-oxo-nonanoyl-ACP:NADP+ oxidoreductase, EC 1.1.1.100
   H+ + NADPH + 8-methyl-3-oxo-nonanoyl-ACP ⇌ NADP + 8-methyl-3-hydroxy-nonanoyl-ACP  (cytosol)
   Genes: SGB_006__k141_29131_2 or SGB_006__k141_48981_1

64. 10-methyl-3-oxo-undecanoyl-ACP:NADP+ oxidoreductase, EC 1.1.1.100
   H+ + NADPH + 10-methyl-3-oxo-undecanoyl-ACP ⇌ NADP + 10-methyl-3-hydroxy-undecanoyl-ACP  (cytosol)
   Genes: SGB_006__k141_29131_2 or SGB_006__k141_48981_1

65. 12-methyl-3-oxo-tridecanoyl-ACP:NADP+ oxidoreductase, EC 1.1.1.100
   H+ + NADPH + 12-methyl-3-oxo-tridecanoyl-ACP ⇌ NADP + 12-methyl-3-hydroxy-tridecanoyl-ACP  (cytosol)
   Genes: SGB_006__k141_29131_2 or SGB_006__k141_48981_1

66. 14-methyl-3-oxo-pentadecanoyl-ACP:NADP+ oxidoreductase, EC 1.1.1.100
   H+ + NADPH + 14-methyl-3-oxo-pentadecanoyl-ACP ⇌ NADP + 14-methyl-3-hydroxy-pentadecanoyl-ACP  (cytosol)
   Genes: SGB_006__k141_29131_2 or SGB_006__k141_48981_1

67. 3-Hydroxyoctodecanoyl-ACP:NADP+ oxidoreductase, EC 1.1.1.100
   H+ + NADPH + 3-Oxooctodecanoyl-ACP ⇌ NADP + 3-Hydroxyoctodecanoyl-ACP  (cytosol)
   Genes: SGB_006__k141_29131_2 or SGB_006__k141_48981_1

68. acyl-[acyl-carrier-protein]:NAD+ oxidoreductase, EC 1.3.1.9
   H+ + NADH + trans-2,3-Dehydroacyl-[acyl-carrier protein] → NAD + Acyl-[acyl-carrier protein]  (cytosol)

69. (3R)-3-Hydroxypalmitoyl-[acyl-carrier protein] hydro-lyase, EC 4.2.1.59
   R-3-hydroxypalmitoyl-acyl-carrierprotein- ⇌ H2O + 2-Hexadecenoyl-[acyl-carrier protein]  (cytosol)
   Genes: SGB_006__k141_27592_3 or SGB_006__k141_45597_4 or SGB_006__k141_5325_1

70. rxn07579, EC 1.3.1.9
   H+ + NADH + (2E)-Octadecenoyl-[acp] → NAD + Stearoyl-[acyl-carrier protein]  (cytosol)

71. RXN-9548, EC 3.1.2.14
   H2O + Stearoyl-[acyl-carrier protein] → H+ + ACP + ocdca  (cytosol)

72. acyl-coenzyme A ligase, EC 6.2.1.2, 6.2.1.3
   ATP + CoA + ocdca → PPi + H+ + AMP + strcoa  (cytosol)
   Genes: SGB_006__k141_14574_10 or SGB_006__k141_26827_2 or SGB_006__k141_30010_7 or SGB_006__k141_45418_13 or SGB_006__k141_46508_5

73. 3-oxoacyl-[acyl-carrier-protein] synthase (n-C12:1), EC 2.3.1.179, 2.3.1.41
   H+ + Malonyl-acyl-carrierprotein- + cis-dec-3-enoyl-[acyl-carrier protein] → CO2 + ACP + 3-oxo-cis-dodec-5-enoyl-[acyl-carrier protein]  (cytosol)
   Genes: SGB_006__k141_29131_1 or SGB_006__k141_39904_1 or SGB_006__k141_48981_3

74. 3-oxoacyl-[acyl-carrier-protein] reductase (n-C12:1), EC 1.1.1.100
   H+ + NADPH + 3-oxo-cis-dodec-5-enoyl-[acyl-carrier protein] ⇌ NADP + (R)-3-hydroxy-cis-dodec-5-enoyl-[acyl-carrier protein]  (cytosol)
   Genes: SGB_006__k141_29131_2 or SGB_006__k141_48981_1

75. 3-hydroxyacyl-[acyl-carrier-protein] dehydratase (n-C12:1), EC 4.2.1.59
   (R)-3-hydroxy-cis-dodec-5-enoyl-[acyl-carrier protein] → H2O + trans-3-cis-5-dodecenoyl-[acyl-carrier protein]  (cytosol)
   Genes: SGB_006__k141_27592_3 or SGB_006__k141_45597_4 or SGB_006__k141_5325_1

76. enoyl-[acyl-carrier-protein] reductase (NADH) (n-C12:1), EC 1.3.1.9
   H+ + NADH + trans-3-cis-5-dodecenoyl-[acyl-carrier protein] ⇌ NAD + cis-dodec-5-enoyl-[acyl-carrier protein]  (cytosol)

77. 3-oxoacyl-[acyl-carrier-protein] synthase (n-C14:1), EC 2.3.1.179, 2.3.1.41
   H+ + Malonyl-acyl-carrierprotein- + cis-dodec-5-enoyl-[acyl-carrier protein] → CO2 + ACP + 3-oxo-cis-myristol-7-eoyl-[acyl-carrier protein]  (cytosol)
   Genes: SGB_006__k141_29131_1 or SGB_006__k141_39904_1 or SGB_006__k141_48981_3

78. 3-oxoacyl-[acyl-carrier-protein] reductase (n-C14:1), EC 1.1.1.100
   H+ + NADPH + 3-oxo-cis-myristol-7-eoyl-[acyl-carrier protein] ⇌ NADP + (R)-3-hydroxy-cis-myristol-7-eoyl-[acyl-carrier protein]  (cytosol)
   Genes: SGB_006__k141_29131_2 or SGB_006__k141_48981_1

79. 3-hydroxyacyl-[acyl-carrier-protein] dehydratase (n-C14:1), EC 4.2.1.59
   (R)-3-hydroxy-cis-myristol-7-eoyl-[acyl-carrier protein] → H2O + trans-3-cis-7-myristoleoyl-[acyl-carrier protein]  (cytosol)
   Genes: SGB_006__k141_27592_3 or SGB_006__k141_45597_4 or SGB_006__k141_5325_1

80. enoyl-[acyl-carrier-protein] reductase (NADH) (n-C14:1), EC 1.3.1.9
   H+ + NADH + trans-3-cis-7-myristoleoyl-[acyl-carrier protein] ⇌ NAD + Tetradecenoyl-ACP  (cytosol)

81. 3-oxoacyl-[acyl-carrier-protein] synthase (n-C16:1), EC 2.3.1.179, 2.3.1.41
   H+ + Malonyl-acyl-carrierprotein- + Tetradecenoyl-ACP → CO2 + ACP + 3-oxo-cis-palm-9-eoyl-[acyl-carrier protein]  (cytosol)
   Genes: SGB_006__k141_29131_1 or SGB_006__k141_39904_1 or SGB_006__k141_48981_3

82. 3-oxoacyl-[acyl-carrier-protein] reductase (n-C16:1), EC 1.1.1.100
   H+ + NADPH + 3-oxo-cis-palm-9-eoyl-[acyl-carrier protein] ⇌ NADP + (R)-3-hydroxy-cis-palm-9-eoyl-[acyl-carrier protein]  (cytosol)
   Genes: SGB_006__k141_29131_2 or SGB_006__k141_48981_1

83. 3-hydroxyacyl-[acyl-carrier-protein] dehydratase (n-C16:1), EC 4.2.1.59
   (R)-3-hydroxy-cis-palm-9-eoyl-[acyl-carrier protein] → H2O + trans-3-cis-9-palmitoleoyl-[acyl-carrier protein]  (cytosol)
   Genes: SGB_006__k141_27592_3 or SGB_006__k141_45597_4 or SGB_006__k141_5325_1

84. enoyl-[acyl-carrier-protein] reductase (NADH) (n-C16:1), EC 1.3.1.9
   H+ + NADH + trans-3-cis-9-palmitoleoyl-[acyl-carrier protein] ⇌ NAD + Hexadecenoyl-ACP  (cytosol)

85. 3-oxoacyl-[acyl-carrier-protein] synthase (n-C18:1), EC 2.3.1.179, 2.3.1.41
   H+ + Malonyl-acyl-carrierprotein- + Hexadecenoyl-ACP → CO2 + ACP + 3-oxo-cis-vacc-11-enoyl-[acyl-carrier protein]  (cytosol)
   Genes: SGB_006__k141_29131_1 or SGB_006__k141_39904_1 or SGB_006__k141_48981_3

86. 3-oxoacyl-[acyl-carrier-protein] reductase (n-C18:1), EC 1.1.1.100
   H+ + NADPH + 3-oxo-cis-vacc-11-enoyl-[acyl-carrier protein] ⇌ NADP + (R)-3-hydroxy-cis-vacc-11-enoyl-[acyl-carrier protein]  (cytosol)
   Genes: SGB_006__k141_29131_2 or SGB_006__k141_48981_1

87. 3-hydroxyacyl-[acyl-carrier-protein] dehydratase (n-C18:1), EC 4.2.1.59
   (R)-3-hydroxy-cis-vacc-11-enoyl-[acyl-carrier protein] → H2O + trans-3-cis-11-vacceoyl-[acyl-carrier protein]  (cytosol)
   Genes: SGB_006__k141_27592_3 or SGB_006__k141_45597_4 or SGB_006__k141_5325_1

88. enoyl-[acyl-carrier-protein] reductase (NADH) (n-C18:1), EC 1.3.1.9
   H+ + NADH + trans-3-cis-11-vacceoyl-[acyl-carrier protein] ⇌ NAD + Octadecenoyl-ACP  (cytosol)

89. fatty-acid-CoA ligase (decanoate transport via vectoral Co-A coupling), EC 6.2.1.2, 6.2.1.3
   ATP [cytosol] + CoA [cytosol] + H+ [extracellular space] + Decanoate [extracellular space] → PPi [cytosol] + 2 H+ [cytosol] + AMP [cytosol] + Decanoyl-CoA [cytosol]
   Genes: SGB_006__k141_14574_10 or SGB_006__k141_26827_2 or SGB_006__k141_30010_7 or SGB_006__k141_45418_13 or SGB_006__k141_46508_5

90. fatty-acid-CoA ligase (dodecanoate transport via vectoral Co-A coupling), EC 6.2.1.2, 6.2.1.3
   ATP [cytosol] + CoA [cytosol] + H+ [extracellular space] + ddca [extracellular space] → PPi [cytosol] + 2 H+ [cytosol] + AMP [cytosol] + Lauroyl-CoA [cytosol]
   Genes: SGB_006__k141_14574_10 or SGB_006__k141_26827_2 or SGB_006__k141_30010_7 or SGB_006__k141_45418_13 or SGB_006__k141_46508_5

91. fatty-acid-CoA ligase (tetradecanoate transport via vectoral Co-A coupling), EC 6.2.1.2, 6.2.1.3
   ATP [cytosol] + CoA [cytosol] + H+ [extracellular space] + Myristic acid [extracellular space] → PPi [cytosol] + 2 H+ [cytosol] + AMP [cytosol] + Myristoyl-CoA [cytosol]
   Genes: SGB_006__k141_14574_10 or SGB_006__k141_26827_2 or SGB_006__k141_30010_7 or SGB_006__k141_45418_13 or SGB_006__k141_46508_5

92. fatty-acid-CoA ligase (tetradecenoate transport via vectoral Co-A coupling), EC 6.2.1.2, 6.2.1.3
   ATP [cytosol] + CoA [cytosol] + H+ [extracellular space] + tetradecenoate [extracellular space] → PPi [cytosol] + H+ [cytosol] + AMP [cytosol] + Tetradecenoyl-CoA [cytosol]
   Genes: SGB_006__k141_14574_10 or SGB_006__k141_26827_2 or SGB_006__k141_30010_7 or SGB_006__k141_45418_13 or SGB_006__k141_46508_5

93. fatty-acid-CoA ligase (hexadecanoate transport via vectoral Co-A coupling), EC 6.2.1.2, 6.2.1.3
   ATP [cytosol] + CoA [cytosol] + H+ [extracellular space] + Palmitate [extracellular space] → PPi [cytosol] + 2 H+ [cytosol] + AMP [cytosol] + Palmitoyl-CoA [cytosol]
   Genes: SGB_006__k141_14574_10 or SGB_006__k141_26827_2 or SGB_006__k141_30010_7 or SGB_006__k141_45418_13 or SGB_006__k141_46508_5

94. fatty-acid-CoA ligase (hexadecenoate transport via vectoral Co-A coupling), EC 6.2.1.2, 6.2.1.3
   ATP [cytosol] + CoA [cytosol] + H+ [extracellular space] + hexadecenoate [extracellular space] → PPi [cytosol] + H+ [cytosol] + AMP [cytosol] + Hexadecenoyl-CoA [cytosol]
   Genes: SGB_006__k141_14574_10 or SGB_006__k141_26827_2 or SGB_006__k141_30010_7 or SGB_006__k141_45418_13 or SGB_006__k141_46508_5

95. fatty-acid-CoA ligase (octadecanoate transport via vectoral Co-A coupling), EC 6.2.1.2, 6.2.1.3
   ATP [cytosol] + CoA [cytosol] + H+ [extracellular space] + ocdca [extracellular space] → PPi [cytosol] + 2 H+ [cytosol] + AMP [cytosol] + strcoa [cytosol]
   Genes: SGB_006__k141_14574_10 or SGB_006__k141_26827_2 or SGB_006__k141_30010_7 or SGB_006__k141_45418_13 or SGB_006__k141_46508_5

96. fatty-acid-CoA ligase (octadecenoate transport via vectoral Co-A coupling), EC 6.2.1.2, 6.2.1.3
   ATP [cytosol] + CoA [cytosol] + H+ [extracellular space] + octadecenoate [extracellular space] → PPi [cytosol] + H+ [cytosol] + AMP [cytosol] + Octadecenoyl-CoA [cytosol]
   Genes: SGB_006__k141_14574_10 or SGB_006__k141_26827_2 or SGB_006__k141_30010_7 or SGB_006__k141_45418_13 or SGB_006__k141_46508_5

97. fatty-acid-CoA ligase (hexanoate transport via vectoral Co-A coupling), EC 6.2.1.2, 6.2.1.3
   ATP [cytosol] + CoA [cytosol] + H+ [extracellular space] + Hexanoate [extracellular space] → PPi [cytosol] + 2 H+ [cytosol] + AMP [cytosol] + Hexanoyl-CoA [cytosol]
   Genes: SGB_006__k141_14574_10 or SGB_006__k141_26827_2 or SGB_006__k141_30010_7 or SGB_006__k141_45418_13 or SGB_006__k141_46508_5

98. fatty-acid-CoA ligase (octanoate transport via vectoral Co-A coupling), EC 6.2.1.2, 6.2.1.3
   ATP [cytosol] + CoA [cytosol] + H+ [extracellular space] + octanoate [extracellular space] → PPi [cytosol] + 2 H+ [cytosol] + AMP [cytosol] + Octanoyl-CoA [cytosol]
   Genes: SGB_006__k141_14574_10 or SGB_006__k141_26827_2 or SGB_006__k141_30010_7 or SGB_006__k141_45418_13 or SGB_006__k141_46508_5

99. fatty-acid--CoA ligase (octadecynoate), EC 6.2.1.2, 6.2.1.3
   ATP + CoA + octadecynoate → PPi + AMP + Octadecynoyl-CoA  (cytosol)
   Genes: SGB_006__k141_14574_10 or SGB_006__k141_26827_2 or SGB_006__k141_30010_7 or SGB_006__k141_45418_13 or SGB_006__k141_46508_5

100. fatty-acyl-ACP hydrolase, EC 3.1.2.14
   H2O + Octadecanoyl-ACP → H+ + ACP + ocdca  (cytosol)

101. fatty-acid--CoA ligase (Iso-C16:1), EC 6.2.1.2, 6.2.1.3
   ATP + CoA + Fatty acid (Iso-C16:1) ⇌ PPi + H+ + AMP + Iso-C16:1 CoA  (cytosol)
   Genes: SGB_006__k141_14574_10 or SGB_006__k141_26827_2 or SGB_006__k141_30010_7 or SGB_006__k141_45418_13 or SGB_006__k141_46508_5

102. fatty-acid--CoA ligase (anteiso-C17:1), EC 6.2.1.2, 6.2.1.3
   ATP + CoA + Fatty acid (Anteiso-C17:1) ⇌ PPi + H+ + AMP + Anteiso-C17:1 CoA  (cytosol)
   Genes: SGB_006__k141_14574_10 or SGB_006__k141_26827_2 or SGB_006__k141_30010_7 or SGB_006__k141_45418_13 or SGB_006__k141_46508_5

103. fatty-acid--CoA ligase (Iso-C17:1), EC 6.2.1.2, 6.2.1.3
   ATP + CoA + Fatty acid (Iso-C17:1) ⇌ PPi + H+ + AMP + Iso-C17:1 CoA  (cytosol)
   Genes: SGB_006__k141_14574_10 or SGB_006__k141_26827_2 or SGB_006__k141_30010_7 or SGB_006__k141_45418_13 or SGB_006__k141_46508_5

104. fatty-acid--CoA ligase (Iso-C14:0), EC 6.2.1.2, 6.2.1.3
   ATP + CoA + fa1 → PPi + AMP + Iso-C14:0 CoA  (cytosol)
   Genes: SGB_006__k141_14574_10 or SGB_006__k141_26827_2 or SGB_006__k141_30010_7 or SGB_006__k141_45418_13 or SGB_006__k141_46508_5

105. fatty-acid--CoA ligase (anteiso-C15:0), EC 6.2.1.2, 6.2.1.3
   ATP + CoA + fa4 → PPi + AMP + Anteiso-C15:0 CoA  (cytosol)
   Genes: SGB_006__k141_14574_10 or SGB_006__k141_26827_2 or SGB_006__k141_30010_7 or SGB_006__k141_45418_13 or SGB_006__k141_46508_5

106. fatty-acid--CoA ligase (Iso-C15:0), EC 6.2.1.2, 6.2.1.3
   ATP + CoA + fa3 → PPi + AMP + Iso-C15:0 CoA  (cytosol)
   Genes: SGB_006__k141_14574_10 or SGB_006__k141_26827_2 or SGB_006__k141_30010_7 or SGB_006__k141_45418_13 or SGB_006__k141_46508_5

107. fatty-acid--CoA ligase (Iso-C16:0), EC 6.2.1.2, 6.2.1.3
   ATP + CoA + fa6 → PPi + AMP + Iso-C16:0 CoA  (cytosol)
   Genes: SGB_006__k141_14574_10 or SGB_006__k141_26827_2 or SGB_006__k141_30010_7 or SGB_006__k141_45418_13 or SGB_006__k141_46508_5

108. fatty-acid--CoA ligase (Iso-C17:0), EC 6.2.1.2, 6.2.1.3
   ATP + CoA + fa11 → PPi + AMP + Iso-C17:0 CoA  (cytosol)
   Genes: SGB_006__k141_14574_10 or SGB_006__k141_26827_2 or SGB_006__k141_30010_7 or SGB_006__k141_45418_13 or SGB_006__k141_46508_5

109. acyl coa transferase (c18:1(c9)), EC 6.2.1.2, 6.2.1.3
   ATP + CoA + Oleate → PPi + H+ + AMP + cis-octadec-9-enoyl-coa  (cytosol)
   Genes: SGB_006__k141_14574_10 or SGB_006__k141_26827_2 or SGB_006__k141_30010_7 or SGB_006__k141_45418_13 or SGB_006__k141_46508_5

110. b-ketoacyl synthetase (Iso-C14:0), EC 2.3.1.179, 2.3.1.41
   12 H+ + 8 NADPH + 4 Malonyl-acyl-carrierprotein- + Iso-C6:0 ACP → 4 H2O + 4 CO2 + 8 NADP + 4 ACP + Iso-C14:0 ACP  (cytosol)
   Genes: SGB_006__k141_29131_1 or SGB_006__k141_39904_1 or SGB_006__k141_48981_3

111. b-ketoacyl synthetase (Iso-C15:0), EC 2.3.1.179, 2.3.1.41
   12 H+ + 8 NADPH + 4 Malonyl-acyl-carrierprotein- + Iso-C7:0 ACP → 4 H2O + 4 CO2 + 8 NADP + 4 ACP + iso-C15:0 ACP  (cytosol)
   Genes: SGB_006__k141_29131_1 or SGB_006__k141_39904_1 or SGB_006__k141_48981_3

112. b-ketoacyl synthetase (C15:0), EC 2.3.1.179, 2.3.1.41
   15 H+ + 10 NADPH + 5 Malonyl-acyl-carrierprotein- + Fatty Acid (n-C5:0 ACP) → 5 H2O + 5 CO2 + 10 NADP + 5 ACP + pentadecanoyl-ACP (n-C15:0ACP)  (cytosol)
   Genes: SGB_006__k141_29131_1 or SGB_006__k141_39904_1 or SGB_006__k141_48981_3

113. b-ketoacyl synthetase (Iso-C16:0), EC 2.3.1.179, 2.3.1.41
   15 H+ + 10 NADPH + 5 Malonyl-acyl-carrierprotein- + Iso-C6:0 ACP → 5 H2O + 5 CO2 + 10 NADP + 5 ACP + Iso-C16:0 ACP  (cytosol)
   Genes: SGB_006__k141_29131_1 or SGB_006__k141_39904_1 or SGB_006__k141_48981_3

114. b-ketoacyl synthetase (C17:0), EC 2.3.1.179, 2.3.1.41
   18 H+ + 12 NADPH + 6 Malonyl-acyl-carrierprotein- + Fatty Acid (n-C5:0 ACP) → 6 H2O + 6 CO2 + 12 NADP + 6 ACP + heptadecanoyl-ACP (n-C17:0ACP)  (cytosol)
   Genes: SGB_006__k141_29131_1 or SGB_006__k141_39904_1 or SGB_006__k141_48981_3

Genes: SGB_006__k141_14574_10, SGB_006__k141_26827_2, SGB_006__k141_30010_7, SGB_006__k141_45418_13, SGB_006__k141_46508_5, SGB_006__k141_27592_3, SGB_006__k141_45597_4, SGB_006__k141_5325_1, SGB_006__k141_29131_2, SGB_006__k141_48981_1, SGB_006__k141_13347_2, SGB_006__k141_29131_1, SGB_006__k141_38698_2, SGB_006__k141_39904_1, SGB_006__k141_48981_3, SGB_006__k141_6184_4, SGB_006__k141_8235_1

Subsystem: stearate biosynthesis II (bacteria and plants)